One subsystem of KBase model GCF_001460635.1, a genome-scale metabolic model of Helicobacter typhlonius: 13 reactions and 9 genes.
The model file names no subsystems; reactions are grouped by the subsystem or pathway that their identifiers have in BiGG, VMH, KEGG or MetaCyc, so a group may be only a fragment of its pathway.

1. acetyl-CoA:L-serine O-acetyltransferase, EC 2.3.1.30
   Acetyl-CoA + L-Serine → CoA + O-Acetyl-L-serine  (cytosol)
   Genes: cysE

2. O3-acetyl-L-serine:hydrogen-sulfide 2-amino-2-carboxyethyltransferase, EC 2.5.1.47, 2.5.1.65
   H2S + O-Acetyl-L-serine → Acetate + L-Cysteine  (cytosol)
   Genes: cysK

3. L-Cysteine hydrogen-sulfide-lyase (deaminating; pyruvate-forming), EC 4.1.99.1, 4.4.1.1, 4.4.1.28
   H2O + L-Cysteine → NH3 + Pyruvate + H+ + H2S  (cytosol)
   Genes: BN2458_RS03560

4. O4-succinyl-L-homoserine:hydrogen sulfide S-(3-amino-3-carboxypropyl)transferase, EC 2.5.1.-, 2.5.1.48
   H2S + O-Succinyl-L-homoserine → Succinate + Homocysteine  (cytosol)
   Genes: BN2458_RS07100

5. 5-Methyltetrahydropteroyltri-L-glutamate:L-homocysteine S-methyltransferase, EC 2.1.1.14
   Homocysteine + 5-Methyltetrahydropteroyltri-L-glutamate ⇌ L-Methionine + Tetrahydropteroyltri-L-glutamate  (cytosol)
   Genes: metE

6. ATP:L-methionine S-adenosyltransferase, EC 2.5.1.6
   H2O + ATP + L-Methionine → Phosphate + PPi + S-Adenosyl-L-methionine + H+  (cytosol)
   Genes: metK

7. S-adenosyl-L-methionine carboxy-lyase [(5-deoxy-5-adenosyl)(3-aminopropyl)methylsulfonium-forming], EC 4.1.1.50
   S-Adenosyl-L-methionine + H+ → CO2 + S-Adenosylmethioninamine  (cytosol)

8. S-Adenosylmethioninamine:putrescine 3-aminopropyltransferase, EC 2.5.1.16
   Putrescine + S-Adenosylmethioninamine → H+ + 5-Methylthioadenosine + Spermidine  (cytosol)
   Genes: BN2458_RS02885

9. L-methionine:oxidized-thioredoxin S-oxidoreductase, EC 1.8.4.13, 1.8.4.14
   H2O + L-Methionine + trdox ⇌ L-Methionine S-oxide + trdrd  (cytosol)
   Genes: msrA

10. O-acetyl-L-homoserine acetate-lyase (L-homocysteine forming)
   H2S2O3 + O-Acetyl-L-homoserine + trdrd → Acetate + H+ + Sulfite + Homocysteine + trdox  (cytosol)
   Genes: BN2458_RS07100

11. 5-Methyltetrahydrofolate:L-homocysteine S-methyltransferase, EC 2.1.1.13
   Homocysteine + 5-Methyltetrahydrofolate → L-Methionine + Tetrahydrofolate  (cytosol)

12. O-acetyl-L-homoserine:hydrogen sulfide S-(3-amino-3-carboxypropyl)transferase, EC 2.5.1.49, 4.2.99.10
   H2S + O-Acetyl-L-homoserine → Acetate + Homocysteine  (cytosol)
   Genes: BN2458_RS07100

13. Succinyl-CoA:L-homoserine O-succinyltransferase, EC 2.3.1.46
   Succinyl-CoA + L-Homoserine → CoA + O-Succinyl-L-homoserine  (cytosol)
   Genes: BN2458_RS07095

Genes: cysE, cysK, BN2458_RS07100, metE, BN2458_RS03560, metK, msrA, BN2458_RS02885, BN2458_RS07095

Subsystem: Cysteine and methionine metabolism